One subsystem of KBase model GCF_000477415.1, a genome-scale metabolic model of Mycoplasma parvum str. Indiana: 3 reactions.
The model file names no subsystems; reactions are grouped by the subsystem or pathway that their identifiers have in BiGG, VMH, KEGG or MetaCyc, so a group may be only a fragment of its pathway.

- L-Alanine + H+ + Anthranilate -> H2O + L-Kynurenine in the cytosol. L-Kynurenine hydrolase (EC 3.7.1.3), no gene assigned.
- Formate + H+ + L-Kynurenine -> H2O + N-Formylkynurenine in the cytosol. N-Formyl-L-kynurenine amidohydrolase (EC 3.5.1.9), no gene assigned.
- N-Formylkynurenine -> O2 + L-Tryptophan in the cytosol. L-tryptophan:oxygen 2,3-oxidoreductase (decyclizing) (EC 1.13.11.11, 1.13.11.52), no gene assigned.

Subsystem: Tryptophan metabolism